A KEGG organism pathway
Organism: Erwinia persicina (Prokaryotes > Bacteria > Enterobacteria > Erwinia) (part 2 of 2)
Genes are placed on KEGG's reference pathway by orthology. The organism may not use every step.

Further reactions:
Uroporphyrinogen III <=> Precorrin 2. 2 S-Adenosyl-L-methionine + Uroporphyrinogen III <=> 2 S-Adenosyl-L-homocysteine + Precorrin 2 (R03194, EC 2.1.1.107). Catalysed by uroporphyrin-III C-methyltransferase / precorrin-2 dehydrogenase / sirohydrochlorin ferrochelatase: cobA (CI789_00625); uroporphyrin-III C-methyltransferase: cobA (CI789_09325); uroporphyrin-III C-methyltransferase: CI789_17650.
Precorrin 2 <=> Sirohydrochlorin. Precorrin 2 + NAD+ <=> Sirohydrochlorin + NADH + H+ (R03947, EC 1.3.1.76). Catalysed by uroporphyrin-III C-methyltransferase / precorrin-2 dehydrogenase / sirohydrochlorin ferrochelatase: cobA.
Isocitrate <=> Glyoxylate. Isocitrate <=> Succinate + Glyoxylate (R00479, EC 4.1.3.1). Catalysed by isocitrate/methylisocitrate lyase: CI789_17205.
3-Phospho-D-glycerate <=> 3-Phosphonooxypyruvate. 3-Phospho-D-glycerate + NAD+ <=> 3-Phosphonooxypyruvate + NADH + H+ (R01513, EC 1.1.1.95). Catalysed by D-3-phosphoglycerate dehydrogenase / 2-oxoglutarate reductase: CI789_00090, CI789_21460.
Glycerone phosphate <=> Methylglyoxal. Glycerone phosphate <=> Methylglyoxal + Orthophosphate (R01016, EC 4.2.3.3). Catalysed by methylglyoxal synthase: CI789_10885.
D-Fructose 6-phosphate <=> D-Erythrose 4-phosphate. D-Fructose 6-phosphate + Orthophosphate <=> Acetyl phosphate + D-Erythrose 4-phosphate + H2O (R00761, EC 4.1.2.22). Catalysed by xylulose-5-phosphate/fructose-6-phosphate phosphoketolase: CI789_08705.
D-Ribose 5-phosphate <=> 5-Phospho-alpha-D-ribose 1-diphosphate. ATP + D-Ribose 5-phosphate <=> AMP + 5-Phospho-alpha-D-ribose 1-diphosphate (R01049, EC 2.7.6.1). Catalysed by ribose-phosphate pyrophosphokinase: CI789_09465, CI789_20385.
L-Serine <=> O-Acetyl-L-serine. L-Serine + Acetyl-CoA <=> O-Acetyl-L-serine + CoA (R00586, EC 2.3.1.30). Catalysed by serine O-acetyltransferase: CI789_18155.
Hydrogen sulfide + O-Acetyl-L-serine <=> Acetate + L-Cysteine. O-Acetyl-L-serine + Hydrogen sulfide <=> L-Cysteine + Acetate (R00897, EC 2.5.1.47). Catalysed by cysteine synthase: cysK (CI789_02005), CI789_04605.
L-Serine <=> 5,10-Methylenetetrahydromethanopterin. L-Serine + 5,6,7,8-Tetrahydromethanopterin <=> 5,10-Methylenetetrahydromethanopterin + Glycine + H2O (R09099, EC 2.1.2.1). Catalysed by glycine hydroxymethyltransferase: CI789_01405, CI789_05465.
2-Phospho-D-glycerate <=> 3-Phospho-D-glycerate (R01518, EC 5.4.2.11). Catalysed by 2,3-bisphosphoglycerate-dependent phosphoglycerate mutase: gpmA (CI789_12150), gpmA (CI789_23020); 2,3-bisphosphoglycerate-dependent phosphoglycerate mutase: CI789_15240.
alpha-D-Glucose 6-phosphate <=> beta-D-Fructose 6-phosphate (R02740, EC 5.3.1.9). Catalysed by glucose-6-phosphate isomerase: CI789_17165.
4-Hydroxybenzoate <=> Phenol. 4-Hydroxybenzoate <=> Phenol + CO2 (R01238, EC 4.1.1.61). Catalysed by flavin prenyltransferase: CI789_03210.
Formate <=> CO2. Formate + NAD+ <=> H+ + CO2 + NADH (R00519, EC 1.17.1.9). Catalysed by formate dehydrogenase major subunit: fdnG (CI789_18970); formate dehydrogenase iron-sulfur subunit: fdxH (CI789_18965); formate dehydrogenase subunit gamma: CI789_18960.
S-(Hydroxymethyl)glutathione <=> S-Formylglutathione. S-(Hydroxymethyl)glutathione + NAD+ <=> S-Formylglutathione + NADH + H+ (R06983, EC 1.1.1.284). Catalysed by S-(hydroxymethyl)glutathione dehydrogenase / alcohol dehydrogenase: CI789_03725.
S-Formylglutathione <=> Formate. S-Formylglutathione + H2O <=> Formate + Glutathione (R00527, EC 3.1.2.12). Catalysed by S-formylglutathione hydrolase: fghA (CI789_03720).
D-Gluconic acid <=> 6-Phospho-D-gluconate. ATP + D-Gluconic acid <=> ADP + 6-Phospho-D-gluconate (R01737, EC 2.7.1.12). Catalysed by gluconokinase: CI789_20060.
D-Gluconic acid <=> 2-Keto-D-gluconic acid. D-Gluconic acid + NADP+ <=> 2-Keto-D-gluconic acid + NADPH + H+ (R01739, EC 1.1.1.215). Catalysed by glyoxylate/hydroxypyruvate/2-ketogluconate reductase: CI789_18900.
D-Gluconic acid <=> 2-Keto-D-gluconic acid. D-Gluconic acid + FAD <=> 2-Keto-D-gluconic acid + FADH2 (R01741, EC 1.1.99.3). Catalysed by gluconate 2-dehydrogenase alpha chain: CI789_12890, CI789_16680, CI789_22095; gluconate 2-dehydrogenase gamma chain: CI789_12895, CI789_16685, CI789_22090.
2-Dehydro-3-deoxy-D-gluconate <=> (4S)-4,6-Dihydroxy-2,5-dioxohexanoate. 2-Dehydro-3-deoxy-D-gluconate + NAD+ <=> (4S)-4,6-Dihydroxy-2,5-dioxohexanoate + NADH + H+ (R01542, EC 1.1.1.127). Catalysed by 2-dehydro-3-deoxy-D-gluconate 5-dehydrogenase: kduD (CI789_09185), kduD (CI789_19130).
L-Aspartate 4-semialdehyde <=> (2S,4S)-4-Hydroxy-2,3,4,5-tetrahydrodipicolinate. L-Aspartate 4-semialdehyde + Pyruvate <=> (2S,4S)-4-Hydroxy-2,3,4,5-tetrahydrodipicolinate + H2O (R10147, EC 4.3.3.7). Catalysed by 4-hydroxy-tetrahydrodipicolinate synthase: CI789_01715, CI789_13950, CI789_18855.
L-2,4-Diaminobutanoate <=> 1,3-Diaminopropane. L-2,4-Diaminobutanoate <=> 1,3-Diaminopropane + CO2 (R07650, EC 4.1.1.86). Catalysed by L-2,4-diaminobutyrate decarboxylase: CI789_21865.
2-Oxohept-3-enedioate <=> 2,4-Dihydroxyhept-2-enedioate. 2-Oxohept-3-enedioate + H2O <=> 2,4-Dihydroxyhept-2-enedioate (R04132, EC 4.2.1.-). Catalysed by 2-oxo-hept-3-ene-1,7-dioate hydratase: hpaH (CI789_23865).
3-Hydroxypimeloyl-CoA <=> 3-Oxopimeloyl-CoA. 3-Hydroxypimeloyl-CoA + NAD+ <=> 3-Oxopimeloyl-CoA + NADH + H+ (R05305, EC 1.1.1.35). Catalysed by 3-hydroxyacyl-CoA dehydrogenase / enoyl-CoA hydratase / 3-hydroxybutyryl-CoA epimerase: fadJ; 3-hydroxyacyl-CoA dehydrogenase / enoyl-CoA hydratase / 3-hydroxybutyryl-CoA epimerase / enoyl-CoA isomerase: CI789_17465.
3-Oxopimeloyl-CoA <=> Glutaryl-CoA. 3-Oxopimeloyl-CoA + CoA <=> Glutaryl-CoA + Acetyl-CoA (R05586, EC 2.3.1.16). Catalysed by acetyl-CoA acyltransferase: CI789_02940, fadA.
Xanthine <=> Urate. Xanthine + NAD+ + H2O <=> Urate + NADH + H+ (R02103, EC 1.17.1.4). Catalysed by xanthine dehydrogenase small subunit: xdhA (CI789_07610).
5-Hydroxyisourate <=> 5-Hydroxy-2-oxo-4-ureido-2,5-dihydro-1H-imidazole-5-carboxylate. 5-Hydroxyisourate + H2O <=> 5-Hydroxy-2-oxo-4-ureido-2,5-dihydro-1H-imidazole-5-carboxylate (R06601, EC 3.5.2.17). Catalysed by 5-hydroxyisourate hydrolase: uraH (CI789_17320).
5-Hydroxy-2-oxo-4-ureido-2,5-dihydro-1H-imidazole-5-carboxylate <=> (S)-Allantoin. 5-Hydroxy-2-oxo-4-ureido-2,5-dihydro-1H-imidazole-5-carboxylate <=> (S)-Allantoin + CO2 (R06604, EC 4.1.1.97). Catalysed by 2-oxo-4-hydroxy-4-carboxy-5-ureidoimidazoline decarboxylase: uraD (CI789_14130).
(S)-Allantoin <=> Allantoate. (S)-Allantoin + H2O <=> Allantoate (R02425, EC 3.5.2.5). Catalysed by allantoinase: CI789_14200.
Ammonia <=> L-Glutamine. ATP + L-Glutamate + Ammonia <=> ADP + Orthophosphate + L-Glutamine (R00253, EC 6.3.1.2). Catalysed by glutamine synthetase: glnA (CI789_18490).
Allantoate <=> (S)-Ureidoglycine. Allantoate + H2O <=> (S)-Ureidoglycine + Ammonia + CO2 (R02423, EC 3.5.3.9). Catalysed by allantoate deiminase: CI789_14135.
(S)-Allantoin <=> (R)(-)-Allantoin (R03925, EC 5.1.99.3). Catalysed by allantoin racemase: CI789_14205.
Urate <=> 5-Hydroxyisourate. Urate + NADH + H+ + Oxygen <=> 5-Hydroxyisourate + NAD+ + H2O (R09514, EC 1.14.13.113). Catalysed by FAD-dependent urate hydroxylase: CI789_02300, CI789_08305.
3'-Phosphoadenylyl sulfate <=> Adenylyl sulfate. 3'-Phosphoadenylyl sulfate + H2O <=> Adenylyl sulfate + Orthophosphate (R00508, EC 3.1.3.7). Catalysed by 3'(2'), 5'-bisphosphate nucleotidase: CI789_16035.
O-Succinyl-L-homoserine + Hydrogen sulfide <=> L-Homocysteine + Succinate (R01288, EC 2.5.1.48). Catalysed by cystathionine gamma-synthase: CI789_17955.
3-Oxoadipate <=> 3-Oxoadipyl-CoA. Succinyl-CoA + 3-Oxoadipate <=> Succinate + 3-Oxoadipyl-CoA (R02990, EC 2.8.3.6). Catalysed by 3-oxoadipate CoA-transferase, alpha subunit: CI789_06190.
Thiosulfate <=> Sulfite. Thiosulfate + Cyanide ion <=> Sulfite + Thiocyanate (R01931, EC 2.8.1.1). Catalysed by thiosulfate/3-mercaptopyruvate sulfurtransferase: CI789_01460; thiosulfate sulfurtransferase: CI789_20110.
D-Glucose 1-phosphate <=> UDP-glucose. UTP + D-Glucose 1-phosphate <=> Diphosphate + UDP-glucose (R00289, EC 2.7.7.9). Catalysed by UTP--glucose-1-phosphate uridylyltransferase: CI789_04055, galU (CI789_07150).
UDP-glucose <=> UDP-glucuronate. UDP-glucose + H2O + 2 NAD+ <=> UDP-glucuronate + 2 NADH + 2 H+ (R00286, EC 1.1.1.22). Catalysed by UDPglucose 6-dehydrogenase: CI789_07155.
O-Phospho-L-serine <=> L-Serine. O-Phospho-L-serine + H2O <=> L-Serine + Orthophosphate (R00582, EC 3.1.3.3). Catalysed by phosphoserine phosphatase: serB (CI789_15350).
(R)-Lactate <=> Pyruvate. (R)-Lactate + NAD+ <=> Pyruvate + NADH + H+ (R00704, EC 1.1.1.28). Catalysed by D-lactate dehydrogenase (quinone): CI789_11705, CI789_16845; D-lactate dehydrogenase: CI789_08545.
Ethanol <=> Acetaldehyde. Ethanol + NADP+ <=> Acetaldehyde + NADPH + H+ (R00746, EC 1.1.1.2). Catalysed by alcohol/geraniol dehydrogenase (NADP+): CI789_19770; alcohol dehydrogenase (NADP+): CI789_16995.
Ethanol <=> Acetaldehyde. Ethanol + NAD+ <=> Acetaldehyde + NADH + H+ (R00754, EC 1.1.1.1). Catalysed by S-(hydroxymethyl)glutathione dehydrogenase / alcohol dehydrogenase: CI789_03725; acetaldehyde dehydrogenase / alcohol dehydrogenase: CI789_07175; alcohol dehydrogenase, propanol-preferring: CI789_07850.
D-Fructose 1-phosphate <=> Glycerone phosphate. D-Fructose 1-phosphate <=> Glycerone phosphate + D-Glyceraldehyde (R02568, EC 4.1.2.13). Catalysed by fructose-bisphosphate aldolase, class II: CI789_00060, CI789_21800, CI789_21805; fructose-bisphosphate aldolase, class I: CI789_03875.
D-Glucose 1-phosphate <=> alpha-D-Glucose. D-Glucose 1-phosphate + H2O <=> alpha-D-Glucose + Orthophosphate (R00947, EC 3.1.3.10). Catalysed by glucose-1-phosphatase: CI789_10800; glucose-1-phosphatase: CI789_18480.
alpha-D-Glucose <=> beta-D-Glucose (R01602, EC 5.1.3.3). Catalysed by aldose 1-epimerase: galM (CI789_12145).
beta-D-Glucose <=> D-Glucono-1,5-lactone. beta-D-Glucose + NAD+ <=> D-Glucono-1,5-lactone + NADH + H+ (R01520, EC 1.1.1.47). Catalysed by glucose 1-dehydrogenase: CI789_23705.
D-Glucono-1,5-lactone <=> D-Gluconic acid. D-Glucono-1,5-lactone + H2O <=> D-Gluconic acid (R01519, EC 3.1.1.17). Catalysed by gluconolactonase: CI789_16635.
beta-D-Glucose <=> D-Glucono-1,5-lactone. beta-D-Glucose + NADP+ <=> D-Glucono-1,5-lactone + NADPH + H+ (R01521, EC 1.1.1.47). Catalysed by glucose 1-dehydrogenase: CI789_23705.
beta-D-Glucose <=> beta-D-Glucose 6-phosphate. ATP + beta-D-Glucose <=> ADP + beta-D-Glucose 6-phosphate (R01600, EC 2.7.1.2). Catalysed by glucokinase: CI789_02125.
alpha-D-Glucose <=> alpha-D-Glucose 6-phosphate. ATP + alpha-D-Glucose <=> ADP + alpha-D-Glucose 6-phosphate (R01786, EC 2.7.1.2). Catalysed by glucokinase: CI789_02125.
Butanal <=> Butanoyl-CoA. Butanal + CoA + NAD+ <=> Butanoyl-CoA + NADH + H+ (R01172, EC 1.2.1.10). Catalysed by acetaldehyde dehydrogenase / alcohol dehydrogenase: CI789_07175.
Butanoyl-CoA <=> Crotonoyl-CoA. Butanoyl-CoA + NAD+ <=> Crotonoyl-CoA + NADH + H+ (R01171, EC 1.3.1.44). Catalysed by enoyl-[acyl-carrier protein] reductase / trans-2-enoyl-CoA reductase (NAD+): CI789_08275.
myo-Inositol <=> 2,4,6/3,5-Pentahydroxycyclohexanone. myo-Inositol + NAD+ <=> 2,4,6/3,5-Pentahydroxycyclohexanone + NADH + H+ (R01183, EC 1.1.1.18). Catalysed by myo-inositol 2-dehydrogenase / D-chiro-inositol 1-dehydrogenase: CI789_08240, CI789_19555, CI789_19870.
2,4,6/3,5-Pentahydroxycyclohexanone <=> 3D-3,5/4-Trihydroxycyclohexane-1,2-dione. 2,4,6/3,5-Pentahydroxycyclohexanone <=> 3D-3,5/4-Trihydroxycyclohexane-1,2-dione + H2O (R02782, EC 4.2.1.44). Catalysed by inosose dehydratase: iolE (CI789_02985), iolE (CI789_19880).
3D-3,5/4-Trihydroxycyclohexane-1,2-dione <=> 5-Deoxy-D-glucuronate. 3D-3,5/4-Trihydroxycyclohexane-1,2-dione + H2O <=> 5-Deoxy-D-glucuronate (R08603, EC 3.7.1.22). Catalysed by 3D-(3,5/4)-trihydroxycyclohexane-1,2-dione acylhydrolase (decyclizing): iolD (CI789_19860).
5-Deoxy-D-glucuronate <=> 2-Deoxy-5-keto-D-gluconic acid (R08503, EC 5.3.1.30). Catalysed by 5-deoxy-glucuronate isomerase: iolB (CI789_19845).
2-Deoxy-5-keto-D-gluconic acid <=> 2-Deoxy-5-keto-D-gluconic acid 6-phosphate. 2-Deoxy-5-keto-D-gluconic acid + ATP <=> 2-Deoxy-5-keto-D-gluconic acid 6-phosphate + ADP (R05661, EC 2.7.1.92). Catalysed by 5-dehydro-2-deoxygluconokinase: iolC (CI789_19855).
Benzoyl phosphate <=> Benzoate. Benzoyl phosphate + H2O <=> Benzoate + Orthophosphate (R01421, EC 3.6.1.7). Catalysed by acylphosphatase: CI789_10860.
D-Glucuronate <=> D-Fructuronate (R01482, EC 5.3.1.12). Catalysed by glucuronate isomerase: CI789_15815.
Pyridoxine <=> Pyridoxal. Pyridoxine + NADP+ <=> Pyridoxal + NADPH + H+ (R01708, EC 1.1.1.65). Catalysed by pyridoxine 4-dehydrogenase: CI789_03850.
Pyridoxamine <=> Pyridoxal. Pyridoxamine + H2O + Oxygen <=> Pyridoxal + Ammonia + Hydrogen peroxide (R01710, EC 1.4.3.5). Catalysed by pyridoxamine 5'-phosphate oxidase: pdxH (CI789_08835).
Pyridoxine <=> Pyridoxal. Pyridoxine + Oxygen <=> Pyridoxal + Hydrogen peroxide (R01711, EC 1.4.3.5). Catalysed by pyridoxamine 5'-phosphate oxidase: pdxH.
L-Homoserine <=> O-Phospho-L-homoserine. ATP + L-Homoserine <=> ADP + O-Phospho-L-homoserine (R01771, EC 2.7.1.39). Catalysed by homoserine kinase: CI789_15200.
O-Phospho-L-homoserine <=> L-Threonine. O-Phospho-L-homoserine + H2O <=> L-Threonine + Orthophosphate (R01466, EC 4.2.3.1). Catalysed by threonine synthase: CI789_15195.
L-Threonine <=> Glycine. L-Threonine <=> Glycine + Acetaldehyde (R00751, EC 4.1.2.48). Catalysed by threonine aldolase: CI789_11265.
L-Homoserine <=> L-Aspartate 4-semialdehyde. L-Homoserine + NAD+ <=> L-Aspartate 4-semialdehyde + NADH + H+ (R01773, EC 1.1.1.3). Catalysed by bifunctional aspartokinase / homoserine dehydrogenase 1: CI789_15205; bifunctional aspartokinase / homoserine dehydrogenase 2: metL.
L-Homoserine <=> L-Aspartate 4-semialdehyde. L-Homoserine + NADP+ <=> L-Aspartate 4-semialdehyde + NADPH + H+ (R01775, EC 1.1.1.3). Catalysed by bifunctional aspartokinase / homoserine dehydrogenase 1: CI789_15205; bifunctional aspartokinase / homoserine dehydrogenase 2: metL.
L-Homoserine <=> O-Succinyl-L-homoserine. Succinyl-CoA + L-Homoserine <=> CoA + O-Succinyl-L-homoserine (R01777, EC 2.3.1.46). Catalysed by homoserine O-succinyltransferase/O-acetyltransferase: CI789_17215.
Pectate <=> Digalacturonate. Pectate + H2O <=> Digalacturonate + Pectate (R02360, EC 3.2.1.15). Catalysed by polygalacturonase: CI789_05945.
Pectate <=> 4-(4-Deoxy-alpha-D-gluc-4-enuronosyl)-D-galacturonate. Pectate <=> 4-(4-Deoxy-alpha-D-gluc-4-enuronosyl)-D-galacturonate + Pectate (R02361, EC 4.2.2.9). Catalysed by pectate disaccharide-lyase: CI789_19155.
4-(4-Deoxy-alpha-D-gluc-4-enuronosyl)-D-galacturonate <=> 5-Dehydro-4-deoxy-D-glucuronate. 4-(4-Deoxy-alpha-D-gluc-4-enuronosyl)-D-galacturonate <=> 2 5-Dehydro-4-deoxy-D-glucuronate (R04382, EC 4.2.2.6). Catalysed by oligogalacturonide lyase: CI789_19145.
L-Rhamnose <=> L-Rhamnulose (R02437, EC 5.3.1.14). Catalysed by L-rhamnose isomerase: CI789_07665.
L-Rhamnulose <=> L-Rhamnulose 1-phosphate. ATP + L-Rhamnulose <=> ADP + L-Rhamnulose 1-phosphate (R03014, EC 2.7.1.5). Catalysed by rhamnulokinase: CI789_07660.
L-Rhamnulose 1-phosphate <=> (S)-Lactaldehyde + Glycerone phosphate. L-Rhamnulose 1-phosphate <=> Glycerone phosphate + (S)-Lactaldehyde (R02263, EC 4.1.2.19). Catalysed by rhamnulose-1-phosphate aldolase: rhaD (CI789_07670).
(S)-Lactaldehyde <=> (S)-Lactate. (S)-Lactaldehyde + NAD+ + H2O <=> (S)-Lactate + NADH + H+ (R01446, EC 1.2.1.22). Catalysed by lactaldehyde dehydrogenase / glycolaldehyde dehydrogenase: CI789_07640.
D-Mannonate <=> D-Fructuronate. D-Mannonate + NAD+ <=> D-Fructuronate + NADH + H+ (R02454, EC 1.1.1.57). Catalysed by fructuronate reductase: CI789_03885.
epsilon-Caprolactone <=> 6-Hydroxyhexanoic acid. epsilon-Caprolactone + H2O <=> 6-Hydroxyhexanoic acid (R03751, EC 3.1.1.17). Catalysed by gluconolactonase: CI789_16635.
4-Hydroxyphenylacetate <=> 3,4-Dihydroxyphenylacetate. 4-Hydroxyphenylacetate + Oxygen + NADH + H+ <=> 3,4-Dihydroxyphenylacetate + NAD+ + H2O (R02698, EC 1.14.14.9). Catalysed by 4-hydroxyphenylacetate 3-monooxygenase: hpaB (CI789_23845); flavin reductase (NADH): hpaC (CI789_23840).
N-Succinyl-LL-2,6-diaminoheptanedioate <=> LL-2,6-Diaminoheptanedioate. N-Succinyl-LL-2,6-diaminoheptanedioate + H2O <=> Succinate + LL-2,6-Diaminoheptanedioate (R02734, EC 3.5.1.18). Catalysed by succinyl-diaminopimelate desuccinylase: CI789_01750, CI789_17045.
LL-2,6-Diaminoheptanedioate <=> meso-2,6-Diaminoheptanedioate (R02735, EC 5.1.1.7). Catalysed by diaminopimelate epimerase: CI789_17625.
meso-2,6-Diaminoheptanedioate <=> L-Lysine. meso-2,6-Diaminoheptanedioate <=> L-Lysine + CO2 (R00451, EC 4.1.1.20). Catalysed by diaminopimelate decarboxylase: CI789_00245.
Oxamate + Carbamoyl phosphate <=> Oxalureate. Carbamoyl phosphate + Oxamate <=> Orthophosphate + Oxalureate (R02937, EC 2.1.3.5). Catalysed by oxamate carbamoyltransferase: CI789_14180.
D-Fructose <=> D-Fructose 1-phosphate. Protein N(pi)-phospho-L-histidine + D-Fructose <=> Protein histidine + D-Fructose 1-phosphate (R03232, EC 2.7.1.202). Catalysed by fructose PTS system EIIA component: CI789_21820; fructose PTS system EIIB component: CI789_21815; fructose PTS system EIIBC or EIIC component: CI789_03685, CI789_08455, CI789_21810.
2-Carboxy-2,5-dihydro-5-oxofuran-2-acetate <=> 2-Oxo-2,3-dihydrofuran-5-acetate. 2-Carboxy-2,5-dihydro-5-oxofuran-2-acetate <=> 2-Oxo-2,3-dihydrofuran-5-acetate + CO2 (R03470, EC 4.1.1.44). Catalysed by 4-carboxymuconolactone decarboxylase: CI789_14780, CI789_18375.
D-Allose <=> D-Allose 6-phosphate. ATP + D-Allose <=> ADP + D-Allose 6-phosphate (R03576, EC 2.7.1.55). Catalysed by allose kinase: CI789_01800.
D-Allose 6-phosphate <=> D-Allulose 6-phosphate (R09030, EC 5.3.1.6). Catalysed by ribose 5-phosphate isomerase B: rpiB.
D-Allulose 6-phosphate <=> D-Fructose 6-phosphate (R09031, EC 5.1.3.-). Catalysed by D-allulose-6-phosphate 3-epimerase: CI789_01805.
Geraniol <=> Geranial. Geraniol + NADP+ <=> Geranial + NADPH + H+ (R03581, EC 1.1.1.183). Catalysed by alcohol/geraniol dehydrogenase (NADP+): CI789_19770.
7-Methyl-3-oxo-6-octenoyl-CoA <=> 5-Methylhex-4-enoyl-CoA + Acetyl-CoA. 7-Methyl-3-oxo-6-octenoyl-CoA + CoA <=> 5-Methylhex-4-enoyl-CoA + Acetyl-CoA (R08091, EC 2.3.1.16). Catalysed by acetyl-CoA acyltransferase: CI789_02940, fadA.
(2E)-5-Methylhexa-2,4-dienoyl-CoA <=> 3-Hydroxy-5-methylhex-4-enoyl-CoA. (2E)-5-Methylhexa-2,4-dienoyl-CoA + H2O <=> 3-Hydroxy-5-methylhex-4-enoyl-CoA (R08093, EC 4.2.1.17). Catalysed by 3-hydroxyacyl-CoA dehydrogenase / enoyl-CoA hydratase / 3-hydroxybutyryl-CoA epimerase: fadJ; 3-hydroxyacyl-CoA dehydrogenase / enoyl-CoA hydratase / 3-hydroxybutyryl-CoA epimerase / enoyl-CoA isomerase: CI789_17465.
3-Hydroxy-5-methylhex-4-enoyl-CoA <=> 5-Methyl-3-oxo-4-hexenoyl-CoA. 3-Hydroxy-5-methylhex-4-enoyl-CoA + NAD+ <=> 5-Methyl-3-oxo-4-hexenoyl-CoA + NADH + H+ (R08094, EC 1.1.1.35). Catalysed by 3-hydroxyacyl-CoA dehydrogenase / enoyl-CoA hydratase / 3-hydroxybutyryl-CoA epimerase: fadJ; 3-hydroxyacyl-CoA dehydrogenase / enoyl-CoA hydratase / 3-hydroxybutyryl-CoA epimerase / enoyl-CoA isomerase: CI789_17465.
5-Methyl-3-oxo-4-hexenoyl-CoA <=> 3-Methylcrotonyl-CoA. 5-Methyl-3-oxo-4-hexenoyl-CoA + CoA <=> 3-Methylcrotonyl-CoA + Acetyl-CoA (R08095, EC 2.3.1.16). Catalysed by acetyl-CoA acyltransferase: CI789_02940, fadA.
2-Aminoethylphosphonate <=> Phosphonoacetaldehyde. 2-Aminoethylphosphonate + Pyruvate <=> Phosphonoacetaldehyde + L-Alanine (R04152, EC 2.6.1.37). Catalysed by 2-aminoethylphosphonate-pyruvate transaminase: CI789_05490.
O-Phospho-L-serine <=> 3-Phosphonooxypyruvate. O-Phospho-L-serine + 2-Oxoglutarate <=> 3-Phosphonooxypyruvate + L-Glutamate (R04173, EC 2.6.1.52). Catalysed by phosphoserine aminotransferase: CI789_11135.
2,3,4,5-Tetrahydrodipicolinate <=> (2S,4S)-4-Hydroxy-2,3,4,5-tetrahydrodipicolinate. 2,3,4,5-Tetrahydrodipicolinate + NAD+ + H2O <=> (2S,4S)-4-Hydroxy-2,3,4,5-tetrahydrodipicolinate + NADH + H+ (R04198, EC 1.17.1.8). Catalysed by 4-hydroxy-tetrahydrodipicolinate reductase: CI789_15085.
2,3,4,5-Tetrahydrodipicolinate <=> (2S,4S)-4-Hydroxy-2,3,4,5-tetrahydrodipicolinate. 2,3,4,5-Tetrahydrodipicolinate + NADP+ + H2O <=> (2S,4S)-4-Hydroxy-2,3,4,5-tetrahydrodipicolinate + NADPH + H+ (R04199, EC 1.17.1.8). Catalysed by 4-hydroxy-tetrahydrodipicolinate reductase: CI789_15085.
3-Chloro-cis,cis-muconate <=> Protoanemonin. 3-Chloro-cis,cis-muconate <=> Protoanemonin + Hydrochloric acid + CO2 (R05390, EC 5.5.1.1). Catalysed by muconate cycloisomerase: CI789_06200.
Protoanemonin <=> cis-Acetylacrylate. Protoanemonin + H2O <=> cis-Acetylacrylate (R05510, EC 3.1.1.45). Catalysed by carboxymethylenebutenolidase: CI789_08200, CI789_17535.
2,3,4,5-Tetrahydrodipicolinate <=> N-Succinyl-2-L-amino-6-oxoheptanedioate. Succinyl-CoA + 2,3,4,5-Tetrahydrodipicolinate + H2O <=> CoA + N-Succinyl-2-L-amino-6-oxoheptanedioate (R04365, EC 2.3.1.117). Catalysed by 2,3,4,5-tetrahydropyridine-2,6-dicarboxylate N-succinyltransferase: dapD (CI789_14475).
N-Succinyl-LL-2,6-diaminoheptanedioate <=> N-Succinyl-2-L-amino-6-oxoheptanedioate. N-Succinyl-LL-2,6-diaminoheptanedioate + 2-Oxoglutarate <=> N-Succinyl-2-L-amino-6-oxoheptanedioate + L-Glutamate (R04475, EC 2.6.1.17). Catalysed by acetylornithine/N-succinyldiaminopimelate aminotransferase: CI789_20315; N-succinyldiaminopimelate aminotransferase: dapC (CI789_05935).
cis-4-Carboxymethylenebut-2-en-4-olide <=> 2-Maleylacetate. cis-4-Carboxymethylenebut-2-en-4-olide + H2O <=> 2-Maleylacetate (R03893, EC 3.1.1.45). Catalysed by carboxymethylenebutenolidase: CI789_08200, CI789_17535.
Chloroacetaldehyde <=> Chloroacetic acid. Chloroacetaldehyde + NAD+ + H2O <=> Chloroacetic acid + NADH + H+ (R05286, EC 1.2.1.3). Catalysed by aldehyde dehydrogenase (NAD+): CI789_04815, CI789_18740.
Chloroacetic acid <=> Glycolate. Chloroacetic acid + H2O <=> Glycolate + Hydrochloric acid (R05287, EC 3.8.1.2). Catalysed by 2-haloacid dehalogenase: CI789_04820.
4-Methylmuconolactone <=> 3-Methyl-cis,cis-hexadienedioate (R05300, EC 5.5.1.1). Catalysed by muconate cycloisomerase: CI789_06200.
trans-3-Chloro-2-propene-1-ol <=> trans-3-Chloroallyl aldehyde. trans-3-Chloro-2-propene-1-ol + NAD+ <=> trans-3-Chloroallyl aldehyde + NADH + H+ (R05233, EC 1.1.1.1). Catalysed by S-(hydroxymethyl)glutathione dehydrogenase / alcohol dehydrogenase: CI789_03725; acetaldehyde dehydrogenase / alcohol dehydrogenase: CI789_07175; alcohol dehydrogenase, propanol-preferring: CI789_07850.
trans-3-Chloroallyl aldehyde <=> trans-3-Chloroacrylic acid. trans-3-Chloroallyl aldehyde + H2O <=> trans-3-Chloroacrylic acid + 2 H+ (R05237, EC 1.2.1.3). Catalysed by aldehyde dehydrogenase (NAD+): CI789_04815, CI789_18740.
cis-3-Chloro-2-propene-1-ol <=> cis-3-Chloroallyl aldehyde. cis-3-Chloro-2-propene-1-ol + NAD+ <=> cis-3-Chloroallyl aldehyde + NADH + H+ (R05234, EC 1.1.1.1). Catalysed by S-(hydroxymethyl)glutathione dehydrogenase / alcohol dehydrogenase: CI789_03725; acetaldehyde dehydrogenase / alcohol dehydrogenase: CI789_07175; alcohol dehydrogenase, propanol-preferring: CI789_07850.
cis-3-Chloroallyl aldehyde <=> cis-3-Chloroacrylic acid. cis-3-Chloroallyl aldehyde + H2O <=> cis-3-Chloroacrylic acid + 2 H+ (R05238, EC 1.2.1.3). Catalysed by aldehyde dehydrogenase (NAD+): CI789_04815, CI789_18740.
Phenylacetaldehyde <=> Phenylacetic acid. Phenylacetaldehyde + NAD+ + H2O <=> Phenylacetic acid + NADH + H+ (R02536, EC 1.2.1.39). Catalysed by phenylacetaldehyde dehydrogenase: CI789_23910.
Benzoylacetyl-CoA <=> Benzoyl-CoA. Benzoylacetyl-CoA + CoA <=> Benzoyl-CoA + Acetyl-CoA (R05506, EC 2.3.1.16). Catalysed by acetyl-CoA acyltransferase: CI789_02940, fadA.
cis-2-Chloro-4-carboxymethylenebut-2-en-1,4-olide <=> 2-Chloromaleylacetate. cis-2-Chloro-4-carboxymethylenebut-2-en-1,4-olide + H2O <=> 2-Chloromaleylacetate (R05511, EC 3.1.1.45). Catalysed by carboxymethylenebutenolidase: CI789_08200, CI789_17535.
trans-4-Carboxymethylenebut-2-en-4-olide <=> 2-Maleylacetate. trans-4-Carboxymethylenebut-2-en-4-olide + H2O <=> 2-Maleylacetate (R06838, EC 3.1.1.45). Catalysed by carboxymethylenebutenolidase: CI789_08200, CI789_17535.
Urea-1-carboxylate <=> CO2. Urea-1-carboxylate + H2O <=> 2 CO2 + 2 Ammonia (R00005, EC 3.5.1.54). Catalysed by allophanate hydrolase: atzF (CI789_15265).
D-Mannonate <=> 2-Dehydro-3-deoxy-D-gluconate. D-Mannonate <=> 2-Dehydro-3-deoxy-D-gluconate + H2O (R05606, EC 4.2.1.8). Catalysed by mannonate dehydratase: uxuA (CI789_19790); mannonate dehydratase: CI789_03900.
Limonene-1,2-epoxide <=> Limonene-1,2-diol. Limonene-1,2-epoxide + H2O <=> Limonene-1,2-diol (R05784, EC 3.3.2.8). Catalysed by limonene-1,2-epoxide hydrolase: CI789_22610.
2,5-Dichloro-carboxymethylenebut-2-en-4-olide <=> 2,5-Dichloro-4-oxohex-2-enedioate. 2,5-Dichloro-carboxymethylenebut-2-en-4-olide + H2O <=> 2,5-Dichloro-4-oxohex-2-enedioate (R06835, EC 3.1.1.45). Catalysed by carboxymethylenebutenolidase: CI789_08200, CI789_17535.
1-Hydroxymethylnaphthalene <=> 1-Naphthaldehyde. 1-Hydroxymethylnaphthalene + NAD+ <=> 1-Naphthaldehyde + NADH + H+ (R06917, EC 1.1.1.1). Catalysed by S-(hydroxymethyl)glutathione dehydrogenase / alcohol dehydrogenase: CI789_03725; acetaldehyde dehydrogenase / alcohol dehydrogenase: CI789_07175; alcohol dehydrogenase, propanol-preferring: CI789_07850.
(2-Naphthyl)methanol <=> 2-Naphthaldehyde. (2-Naphthyl)methanol + NAD+ <=> 2-Naphthaldehyde + NADH + H+ (R06927, EC 1.1.1.1). Catalysed by S-(hydroxymethyl)glutathione dehydrogenase / alcohol dehydrogenase: CI789_03725; acetaldehyde dehydrogenase / alcohol dehydrogenase: CI789_07175; alcohol dehydrogenase, propanol-preferring: CI789_07850.
Trinitrotoluene <=> 4-Hydroxylamino-2,6-dinitrotoluene. Trinitrotoluene + 2 NADPH + 2 H+ <=> 4-Hydroxylamino-2,6-dinitrotoluene + 2 NADP+ + H2O (R08014, EC 1.-.-.-). Catalysed by nitroreductase: CI789_11360; N-ethylmaleimide reductase: CI789_05255, CI789_05315, CI789_05715, CI789_05825, CI789_08905, CI789_22760.
Trinitrotoluene <=> 4-Hydroxylamino-2,6-dinitrotoluene. Trinitrotoluene + 2 NADH + 2 H+ <=> 4-Hydroxylamino-2,6-dinitrotoluene + 2 NAD+ + H2O (R08017, EC 1.-.-.-). Catalysed by nitroreductase: CI789_11360; N-ethylmaleimide reductase: CI789_05255, CI789_05315, CI789_05715, CI789_05825, CI789_08905, CI789_22760.
Trinitrotoluene <=> 2-Hydroxylamino-4,6-dinitrotoluene. Trinitrotoluene + 2 NADH + 2 H+ <=> 2-Hydroxylamino-4,6-dinitrotoluene + 2 NAD+ + H2O (R08042, EC 1.-.-.-). Catalysed by nitroreductase: CI789_11360; N-ethylmaleimide reductase: CI789_05255, CI789_05315, CI789_05715, CI789_05825, CI789_08905, CI789_22760.
Nerol <=> cis-Citral. Nerol + NADP+ <=> cis-Citral + NADPH + H+ (R08083, EC 1.1.1.183). Catalysed by alcohol/geraniol dehydrogenase (NADP+): CI789_19770.
5-Fluoromuconolactone <=> 2-Maleylacetate. 5-Fluoromuconolactone + H2O <=> 2-Maleylacetate + Hydrofluoric acid (R08120, EC 3.1.1.45). Catalysed by carboxymethylenebutenolidase: CI789_08200, CI789_17535.
3-Fluoro-cis,cis-muconate <=> 4-Fluoromuconolactone (R08116, EC 5.5.1.1). Catalysed by muconate cycloisomerase: CI789_06200.
4-Fluoromuconolactone <=> 2-Maleylacetate. 4-Fluoromuconolactone + H2O <=> 2-Maleylacetate + Hydrofluoric acid (R08121, EC 3.1.1.45). Catalysed by carboxymethylenebutenolidase: CI789_08200, CI789_17535.
2,3,5-Trichlorodienelactone <=> 2,3,5-Trichloromaleylacetate. 2,3,5-Trichlorodienelactone + H2O <=> 2,3,5-Trichloromaleylacetate (R09136, EC 3.1.1.45). Catalysed by carboxymethylenebutenolidase: CI789_08200, CI789_17535.
3-Chloro-2-methyldienelactone <=> 3-Chloro-2-methylmaleylacetate. 3-Chloro-2-methyldienelactone + H2O <=> 3-Chloro-2-methylmaleylacetate (R09220, EC 3.1.1.45). Catalysed by carboxymethylenebutenolidase: CI789_08200, CI789_17535.
2-Chloro-5-methyl-cis-dienelactone <=> 2-Chloro-5-methylmaleylacetate. 2-Chloro-5-methyl-cis-dienelactone + H2O <=> 2-Chloro-5-methylmaleylacetate (R09222, EC 3.1.1.45). Catalysed by carboxymethylenebutenolidase: CI789_08200, CI789_17535.
(4S)-Limonene-1,2-epoxide <=> (1R,2R,4S)-Limonene-1,2-diol. (4S)-Limonene-1,2-epoxide + H2O <=> (1R,2R,4S)-Limonene-1,2-diol (R09387, EC 3.3.2.8). Catalysed by limonene-1,2-epoxide hydrolase: CI789_22610.
Ethanol <=> Acetaldehyde. Ethanol + Ubiquinone <=> Acetaldehyde + Ubiquinol (R09479, EC 1.1.5.5). Catalysed by alcohol dehydrogenase (quinone), cytochrome c subunit: CI789_16675.
1D-chiro-Inositol <=> 1-Keto-D-chiro-inositol. 1D-chiro-Inositol + NAD+ <=> 1-Keto-D-chiro-inositol + NADH + H+ (R09951, EC 1.1.1.369). Catalysed by myo-inositol 2-dehydrogenase / D-chiro-inositol 1-dehydrogenase: CI789_08240, CI789_19555, CI789_19870.
1-Keto-D-chiro-inositol <=> 2,4,6/3,5-Pentahydroxycyclohexanone (R09952, EC 5.3.99.11). Catalysed by 2-keto-myo-inositol isomerase: CI789_19830.
Methanesulfonic acid <=> Sulfite. Methanesulfonic acid + Reduced FMN + Oxygen <=> FMN + Sulfite + H2O + Formaldehyde (R10206, EC 1.14.14.34, 1.14.14.5). Catalysed by FMN reductase: CI789_10990; alkanesulfonate monooxygenase: ssuD (CI789_08350), ssuD (CI789_11000).
Oxamate <=> Ammonia + Oxalate. Oxamate + H2O <=> Oxalate + Ammonia (R11617, EC 3.5.1.126). Catalysed by oxamate amidohydrolase: CI789_14170.
3,24-Dioxocholest-4-en-26-oyl-CoA <=> 3-Oxochol-4-en-24-oyl-CoA. 3,24-Dioxocholest-4-en-26-oyl-CoA + CoA <=> 3-Oxochol-4-en-24-oyl-CoA + Propanoyl-CoA (R13467, EC 2.3.1.16). Catalysed by acetyl-CoA acyltransferase: CI789_02940, fadA.
3,22-Dioxochol-4-en-24-oyl-CoA <=> 3-Oxopregnene-20-carboxyl-CoA. 3,22-Dioxochol-4-en-24-oyl-CoA + CoA <=> 3-Oxopregnene-20-carboxyl-CoA + Acetyl-CoA (R13471, EC 2.3.1.16). Catalysed by acetyl-CoA acyltransferase: CI789_02940, fadA.
3-[(3aS,4S,5R,7aS)-5-Hydroxy-7a-methyl-1-oxooctahydro-1H-inden-4-yl]-3-oxopropanoyl-CoA <=> (3aS,4S,5R,7aS)-5-Hydroxy-7a-methyl-1-oxooctahydro-1H-indene-4-carboxyl-CoA + Acetyl-CoA. 3-[(3aS,4S,5R,7aS)-5-Hydroxy-7a-methyl-1-oxooctahydro-1H-inden-4-yl]-3-oxopropanoyl-CoA + CoA <=> (3aS,4S,5R,7aS)-5-Hydroxy-7a-methyl-1-oxooctahydro-1H-indene-4-carboxyl-CoA + Acetyl-CoA (R13479, EC 2.3.1.16). Catalysed by acetyl-CoA acyltransferase: CI789_02940, fadA.
9-Carboxy-6-methyl-3,7-dioxononanoyl-CoA <=> 7-Carboxy-4-methyl-5-oxoheptanoyl-CoA. 9-Carboxy-6-methyl-3,7-dioxononanoyl-CoA + CoA <=> 7-Carboxy-4-methyl-5-oxoheptanoyl-CoA + Acetyl-CoA (R13483, EC 2.3.1.16). Catalysed by acetyl-CoA acyltransferase: CI789_02940, fadA.
Guanidine <=> Carboxyguanidine. ATP + Guanidine + HCO3- <=> ADP + Orthophosphate + Carboxyguanidine (R13626, EC 6.3.4.26). Catalysed by urea/guanidine carboxylase: uca (CI789_08100), uca (CI789_15270).

Other genes on the map:
sfnG (CI789_08345): dimethyl sulfone monooxygenase SfnG [K17228; EC 1.14.14.35]
CI789_19140: cupin domain-containing protein [K26933; EC 4.2.99.25]

The pathway described above: Microbial metabolism in diverse environments - Erwinia persicina
KEGG pathway epe01120

Modules complete in this genome:
Pentose phosphate pathway (Pentose phosphate cycle) (M00004)
Pentose phosphate pathway, oxidative phase, glucose-6P => ribulose-5P (M00006)
Pentose phosphate pathway, non-oxidative phase, fructose-6P => ribose-5P (M00007)
Assimilatory sulfate reduction, sulfate => H2S (M00176)
Homoprotocatechuate degradation, homoprotocatechuate => 2-oxohept-3-enedioate (M00533)
Galacturonate degradation, bacteria, galacturonate => pyruvate + glyceraldehyde-3P (M00631)
Phosphate acetyltransferase-acetate kinase pathway, acetyl-CoA => acetate (M00579)
CAM (Crassulacean acid metabolism), dark (M00168)
